Pentose and glucuronate interconversions in Escherichia coli DEC7E
Subsystem of AGORA2 Escherichia coli DEC7E, a genome-scale metabolic model of Escherichia coli DEC7E, version 2.01. It holds 28 reactions and 49 genes.

1. 2-dehydro-3-deoxy-D-pentonate aldolase
   2-Dehydro-3-deoxy-L-pentonate ⇌ glycolaldehyde + Pyruvate  (cytosol)
   Genes: WP_001198699.1

2. 2-Dehydro-3-deoxy-D-fuconate glycolaldehyde
   2-Dehydro-3-deoxy-D-fuconate ⇌ (R)-lactaldehyde + Pyruvate  (cytosol)
   Genes: WP_001198699.1

3. lacaldehyde reductase (R-propane-1,2-diol forming), EC 1.1.1.77
   proton + (R)-lactaldehyde + Nicotinamide adenine dinucleotide - reduced ⇌ (R)-propane-1,2-diol + Nicotinamide adenine dinucleotide  (cytosol)
   Genes: WP_000013588.1 or ECDEC7E_RS08910

4. arabinose-5-phosphate isomerase, EC 5.3.1.13
   D-ribulose 5-phosphate(2-) ⇌ D-Arabinose 5-phosphate  (cytosol)
   Genes: ECDEC7E_RS06840 or ECDEC7E_RS08685

5. ATP:D-arabinose 5-phosphotransferase
   D-Arabinose + ATP ⇌ ADP + D-Arabinose 5-phosphate + proton  (cytosol)
   Genes: ECDEC7E_RS03075

6. altronate hydrolase, EC 4.2.1.7
   D-Altronate → 2-Dehydro-3-deoxy-D-gluconate + Water  (cytosol)
   Genes: ECDEC7E_RS07370 or WP_001424054.1 or WP_001199376.1

7. 2-dehydro-3-deoxygluconokinase, EC 2.7.1.178, 2.7.1.45
   2-Dehydro-3-deoxy-D-gluconate + ATP → 2-Dehydro-3-deoxy-D-gluconate 6-phosphate + ADP + proton  (cytosol)
   Genes: ECDEC7E_RS05280

8. 2-deoxy-D-gluconate 3-dehydrogenase
   2-Dehydro-3-deoxy-D-gluconate + Nicotinamide adenine dinucleotide ⇌ 2,5-Diketo-3-deoxy-D-gluconate + proton + Nicotinamide adenine dinucleotide - reduced  (cytosol)
   Genes: ECDEC7E_RS08690 or WP_000603509.1

9. L-arabinose isomerase, EC 5.3.1.4
   L-arabinose ⇌ L-Ribulose  (cytosol)
   Genes: (WP_000151734.1 or ECDEC7E_RS22495) or (WP_001170675.1 or ECDEC7E_RS00015 or ECDEC7E_RS14870 or ECDEC7E_RS12530)

10. 2-deoxy-D-gluconate 3-dehydrogenase
   2-Deoxy-D-gluconate + Nicotinamide adenine dinucleotide ⇌ 3-Dehydro-2-deoxy-D-gluconate + proton + Nicotinamide adenine dinucleotide - reduced  (cytosol)
   Genes: WP_000603509.1 or ECDEC7E_RS08690

11. D ribose aldose ketose isomerase
   D-ribose ⇌ D-ribulose  (cytosol)
   Genes: ECDEC7E_RS16620

12. L-Galactono-1,4-lactone:oxygen 3-oxidoreductase
   L-Galactono-1,4-lactone + O2 ⇌ L-ascorbate + Hydrogen peroxide + proton  (cytosol)
   Genes: WP_000853959.1

13. D-Galactono-1,4-lactone hydroxyacylhydrolase
   gamma-D-Galactonolactone + Water ⇌ D-Galactonate + proton  (cytosol)
   Genes: WP_000635545.1 or WP_000152948.1

14. ATP:D-galacturonate 1-phosphotransferase
   ATP + D-Galacturonate ⇌ ADP + D-Galacturonate 1-phosphate  (cytosol)
   Genes: WP_001295424.1

15. glucuronate isomerase (D-glucuronate), EC 5.3.1.12
   D-glucuronate ⇌ D-Fructuronate  (cytosol)
   Genes: (ECDEC7E_RS07365 or WP_000187441.1) or WP_000586473.1

16. Mannonate oxidoreductase, EC 1.1.1.57
   D-Mannonate + Nicotinamide adenine dinucleotide ⇌ D-Fructuronate + proton + Nicotinamide adenine dinucleotide - reduced  (cytosol)
   Genes: (ECDEC7E_RS15260 or WP_000527758.1 or WP_000848215.1 or ECDEC7E_RS01020) or WP_000208194.1

17. glucuronate isomerase (D-galacturonate), EC 5.3.1.12
   D-Galacturonate ⇌ D-Tagaturonate  (cytosol)
   Genes: (WP_000187441.1 or ECDEC7E_RS07365) or WP_000586473.1

18. tagaturonate reductase, EC 1.1.1.58
   D-Altronate + Nicotinamide adenine dinucleotide ⇌ proton + Nicotinamide adenine dinucleotide - reduced + D-Tagaturonate  (cytosol)
   Genes: ECDEC7E_RS15390 or WP_000854624.1

19. D-mannonate hydrolyase, EC 4.2.1.8
   D-Mannonate → 2-Dehydro-3-deoxy-D-gluconate + Water  (cytosol)
   Genes: WP_000438582.1 or ECDEC7E_RS01025

20. ATP:D-ribulose-5-phosphate 1-phosphotransferase, EC 2.7.1.19
   ATP + D-ribulose 5-phosphate(2-) ⇌ ADP + proton + D-Ribulose 1,5-bisphosphate  (cytosol)
   Genes: WP_001274680.1 or ECDEC7E_RS00730

21. L-ribulose-5-phosphate 3-epimerase, EC 5.1.3.22, 5.-.-.-
   L-Ribulose 5-phosphate ⇌ L-Xylulose 5-phosphate  (cytosol)
   Genes: 868169.3.3718_38.peg

22. L-ribulose-phosphate 4-epimerase, EC 5.1.3.4
   L-Ribulose 5-phosphate ⇌ D-xylulose 5-phosphate(2-)  (cytosol)
   Genes: ECDEC7E_RS22500 or WP_000888642.1

23. Rhamnulokinase, EC 2.7.1.5
   ATP + L-xylulose ⇌ ADP + proton + L-Xylulose 1-phosphate  (cytosol)
   Genes: ECDEC7E_RS03965 or WP_000144072.1

24. UDP-glucose 4,6-hydro-lyase (UDP-4-dehydro-6-deoxy-D-glucose-forming)
   UDPglucose ⇌ Water + UDP-4-dehydro-6-deoxy-D-glucose  (cytosol)
   Genes: ECDEC7E_RS01025 or WP_000438582.1

25. UDPglucoseNAD+ oxidoreductase, EC 1.1.1.22
   Water + 2 Nicotinamide adenine dinucleotide + UDPglucose ⇌ 3 proton + 2 Nicotinamide adenine dinucleotide - reduced + UDP-D-glucuronate  (cytosol)
   Genes: WP_000704873.1 or ECDEC7E_RS12580

26. xylose isomerase, EC 5.3.1.5
   aldehydo-D-xylose ⇌ D-xylulose  (cytosol)
   Genes: (ECDEC7E_RS05070 or WP_001149599.1) or (ECDEC7E_RS02425 or WP_000789985.1)

27. 3-Dehydro-L-gulonate:NAD+ 2-oxidoreductase, EC 1.1.1.130
   3-dehydro-L-gulonate + Nicotinamide adenine dinucleotide phosphate ⇌ (4R,5S)-4,5,6-trihydroxy-2,3-dioxohexanoate + proton + Nicotinamide adenine dinucleotide phosphate - reduced  (cytosol)
   Genes: ECDEC7E_RS05025 or ECDEC7E_RS05025

28. 2,3 dioxo-L-gulonate reductase, EC 1.1.1.-
   (4R,5S)-4,5,6-trihydroxy-2,3-dioxohexanoate + proton + Nicotinamide adenine dinucleotide - reduced → 3-dehydro-L-gulonate + Nicotinamide adenine dinucleotide  (cytosol)
   Genes: ECDEC7E_RS05025 or ECDEC7E_RS05025

Genes: WP_001198699.1, ECDEC7E_RS05025, ECDEC7E_RS06840, ECDEC7E_RS08685, ECDEC7E_RS07370, WP_001424054.1, WP_001199376.1, ECDEC7E_RS03075, WP_000151734.1, ECDEC7E_RS22495, WP_001170675.1, ECDEC7E_RS00015, ECDEC7E_RS14870, ECDEC7E_RS12530, ECDEC7E_RS05280, ECDEC7E_RS08690, WP_000603509.1, ECDEC7E_RS16620, WP_000853959.1, WP_000635545.1, WP_000152948.1, WP_001295424.1, ECDEC7E_RS07365, WP_000187441.1, WP_000586473.1, WP_000013588.1, ECDEC7E_RS08910, ECDEC7E_RS15260, WP_000527758.1, WP_000848215.1, ECDEC7E_RS01020, WP_000208194.1, WP_000438582.1, ECDEC7E_RS01025, WP_001274680.1, ECDEC7E_RS00730, 868169.3.3718_38.peg, ECDEC7E_RS22500, WP_000888642.1, ECDEC7E_RS03965, WP_000144072.1, ECDEC7E_RS15390, WP_000854624.1, WP_000704873.1, ECDEC7E_RS12580, ECDEC7E_RS05070, WP_001149599.1, ECDEC7E_RS02425, WP_000789985.1